Reactions with no subsystem in an organism or community that the file does not name (part 1 of 2)
Subsystem of bin4_IDBA_re-assembly_contigs.fa_assembly.RAST.mdl (vicru93/Community-scale-metabolic-modelling-in-AD), a genome-scale metabolic model of an organism or community that the file does not name. It holds 104 reactions and 230 genes.

reaction | equation | compartment | EC | gene rule | PMID
anteisoheptadecanoyl-Diacylglycerol kinase | ATP + 1,2-Dianteisoheptadecanoyl-sn-glycerol <-> ADP + 1,2-dianteisoheptadecanoyl-sn-glycerol 3-phosphate | cytosol | 2.7.1.107 | bin4_IDBA_re-assembly_contigs.fa_assembly.RAST.CDS.123_mRNA and bin4_IDBA_re-assembly_contigs.fa_assembly.RAST.CDS.123 | -
anteisoheptadecanoyl-phosphatidate cytidylyltransferase | CTP + 1,2-dianteisoheptadecanoyl-sn-glycerol 3-phosphate -> PPi + H+ + CDP-1,2-dianteisoheptadecanoylglycerol | cytosol | 2.7.7.41 | bin4_IDBA_re-assembly_contigs.fa_assembly.RAST.CDS.1751_mRNA and bin4_IDBA_re-assembly_contigs.fa_assembly.RAST.CDS.1751 | -
isoheptadecanoyl-1-acylglycerol-3-phosphate O-acyltransferase | fa11coa + 1-isoheptadecanoyl-sn-glycerol 3-phosphate -> CoA + H+ + 1,2-diisoheptadecanoyl-sn-glycerol 3-phosphate | cytosol | 2.3.1.51 | bin4_IDBA_re-assembly_contigs.fa_assembly.RAST.CDS.852 | -
isoheptadecanoyl-Diacylglycerol kinase | ATP + 1,2-Diisoheptadecanoyl-sn-glycerol <-> ADP + 1,2-diisoheptadecanoyl-sn-glycerol 3-phosphate | cytosol | 2.7.1.107 | bin4_IDBA_re-assembly_contigs.fa_assembly.RAST.CDS.123_mRNA and bin4_IDBA_re-assembly_contigs.fa_assembly.RAST.CDS.123 | -
isoheptadecanoyl-phosphatidate cytidylyltransferase | CTP + 1,2-diisoheptadecanoyl-sn-glycerol 3-phosphate -> PPi + H+ + CDP-1,2-diisoheptadecanoylglycerol | cytosol | 2.7.7.41 | bin4_IDBA_re-assembly_contigs.fa_assembly.RAST.CDS.1751_mRNA and bin4_IDBA_re-assembly_contigs.fa_assembly.RAST.CDS.1751 | -
Gly-Phe aminopeptidase | H2O + Gly-Phe <-> Glycine + L-Phenylalanine | cytosol | 3.4.11.2 | (bin4_IDBA_re-assembly_contigs.fa_assembly.RAST.CDS.576_mRNA and bin4_IDBA_re-assembly_contigs.fa_assembly.RAST.CDS.576) or (bin4_IDBA_re-assembly_contigs.fa_assembly.RAST.CDS.1034_mRNA and bin4_IDBA_re-assembly_contigs.fa_assembly.RAST.CDS.1034) | -
aminopeptidase | H2O + L-alanylglycine <-> Glycine + L-Alanine | cytosol | 3.4.13.18 | (bin4_IDBA_re-assembly_contigs.fa_assembly.RAST.CDS.576_mRNA and bin4_IDBA_re-assembly_contigs.fa_assembly.RAST.CDS.576) or (bin4_IDBA_re-assembly_contigs.fa_assembly.RAST.CDS.1034_mRNA and bin4_IDBA_re-assembly_contigs.fa_assembly.RAST.CDS.1034) | -
Gly-Try aminopeptidase | H2O + Gly-Tyr <-> Glycine + L-Tyrosine | cytosol | 3.4.11.2 | (bin4_IDBA_re-assembly_contigs.fa_assembly.RAST.CDS.576_mRNA and bin4_IDBA_re-assembly_contigs.fa_assembly.RAST.CDS.576) or (bin4_IDBA_re-assembly_contigs.fa_assembly.RAST.CDS.1034_mRNA and bin4_IDBA_re-assembly_contigs.fa_assembly.RAST.CDS.1034) | -
aminopeptidase | H2O + Gly-Gln <-> Glycine + L-Glutamine | cytosol | 3.4.13.18 | (bin4_IDBA_re-assembly_contigs.fa_assembly.RAST.CDS.576_mRNA and bin4_IDBA_re-assembly_contigs.fa_assembly.RAST.CDS.576) or (bin4_IDBA_re-assembly_contigs.fa_assembly.RAST.CDS.1034_mRNA and bin4_IDBA_re-assembly_contigs.fa_assembly.RAST.CDS.1034) | -
Gly-Cys aminopeptidase | H2O + Gly-Cys <-> Glycine + L-Cysteine | cytosol | 3.4.11.2 | (bin4_IDBA_re-assembly_contigs.fa_assembly.RAST.CDS.576_mRNA and bin4_IDBA_re-assembly_contigs.fa_assembly.RAST.CDS.576) or (bin4_IDBA_re-assembly_contigs.fa_assembly.RAST.CDS.1034_mRNA and bin4_IDBA_re-assembly_contigs.fa_assembly.RAST.CDS.1034) | -
Protein synthesis (B. subtilis) | 0.388589 L-Glutamate + 27.685 H2O + 35.595 ATP + 0.904338 Glycine + 0.759012 L-Alanine + 0.506271 L-Lysine + 0.356206 L-Aspartate + 0.437557 L-Arginine + 0.388589 L-Glutamine + 0.318295 L-Serine + 0.226677 L-Methionine + 0.0837204 L-Tryptophan + 0.274066 L-Phenylalanine + 0.21404 L-Tyrosine + 0.135058 L-Cysteine + 0.665814 L-Leucine + 0.140587 L-Histidine + 0.326983 L-Proline + 0.356206 L-Asparagine + 0.624744 L-Valine + 0.374372 L-Threonine + 0.428869 L-Isoleucine -> Protein + 35.595 ADP + 35.595 Phosphate + 35.595 H+ | cytosol | - | bin4_IDBA_re-assembly_contigs.fa_assembly.RAST.CDS.161 and bin4_IDBA_re-assembly_contigs.fa_assembly.RAST.CDS.604_mRNA and bin4_IDBA_re-assembly_contigs.fa_assembly.RAST.CDS.1888_mRNA and bin4_IDBA_re-assembly_contigs.fa_assembly.RAST.CDS.778_mRNA and bin4_IDBA_re-assembly_contigs.fa_assembly.RAST.CDS.581_mRNA and bin4_IDBA_re-assembly_contigs.fa_assembly.RAST.CDS.417 and bin4_IDBA_re-assembly_contigs.fa_assembly.RAST.CDS.1220_mRNA and bin4_IDBA_re-assembly_contigs.fa_assembly.RAST.CDS.587_mRNA and bin4_IDBA_re-assembly_contigs.fa_assembly.RAST.CDS.569_mRNA and bin4_IDBA_re-assembly_contigs.fa_assembly.RAST.CDS.849_mRNA and bin4_IDBA_re-assembly_contigs.fa_assembly.RAST.CDS.1381_mRNA and bin4_IDBA_re-assembly_contigs.fa_assembly.RAST.CDS.841_mRNA and bin4_IDBA_re-assembly_contigs.fa_assembly.RAST.CDS.595_mRNA and bin4_IDBA_re-assembly_contigs.fa_assembly.RAST.CDS.15_mRNA and bin4_IDBA_re-assembly_contigs.fa_assembly.RAST.CDS.584_mRNA and bin4_IDBA_re-assembly_contigs.fa_assembly.RAST.CDS.1216_mRNA and bin4_IDBA_re-assembly_contigs.fa_assembly.RAST.CDS.585 and bin4_IDBA_re-assembly_contigs.fa_assembly.RAST.CDS.571_mRNA and bin4_IDBA_re-assembly_contigs.fa_assembly.RAST.CDS.574 and bin4_IDBA_re-assembly_contigs.fa_assembly.RAST.CDS.433_mRNA and bin4_IDBA_re-assembly_contigs.fa_assembly.RAST.CDS.467 and bin4_IDBA_re-assembly_contigs.fa_assembly.RAST.CDS.1063_mRNA and bin4_IDBA_re-assembly_contigs.fa_assembly.RAST.CDS.432 and bin4_IDBA_re-assembly_contigs.fa_assembly.RAST.CDS.849 and bin4_IDBA_re-assembly_contigs.fa_assembly.RAST.CDS.1063 and bin4_IDBA_re-assembly_contigs.fa_assembly.RAST.CDS.1209 and bin4_IDBA_re-assembly_contigs.fa_assembly.RAST.CDS.1209_mRNA and bin4_IDBA_re-assembly_contigs.fa_assembly.RAST.CDS.2155_mRNA and bin4_IDBA_re-assembly_contigs.fa_assembly.RAST.CDS.573 and bin4_IDBA_re-assembly_contigs.fa_assembly.RAST.CDS.597 and bin4_IDBA_re-assembly_contigs.fa_assembly.RAST.CDS.1220 and bin4_IDBA_re-assembly_contigs.fa_assembly.RAST.CDS.690_mRNA and bin4_IDBA_re-assembly_contigs.fa_assembly.RAST.CDS.433 and bin4_IDBA_re-assembly_contigs.fa_assembly.RAST.CDS.689 and bin4_IDBA_re-assembly_contigs.fa_assembly.RAST.CDS.31 and bin4_IDBA_re-assembly_contigs.fa_assembly.RAST.CDS.597_mRNA and bin4_IDBA_re-assembly_contigs.fa_assembly.RAST.CDS.1179_mRNA and bin4_IDBA_re-assembly_contigs.fa_assembly.RAST.CDS.590_mRNA and bin4_IDBA_re-assembly_contigs.fa_assembly.RAST.CDS.582 and bin4_IDBA_re-assembly_contigs.fa_assembly.RAST.CDS.2114_mRNA and bin4_IDBA_re-assembly_contigs.fa_assembly.RAST.CDS.2155 and bin4_IDBA_re-assembly_contigs.fa_assembly.RAST.CDS.467_mRNA and bin4_IDBA_re-assembly_contigs.fa_assembly.RAST.CDS.31_mRNA and bin4_IDBA_re-assembly_contigs.fa_assembly.RAST.CDS.270 and bin4_IDBA_re-assembly_contigs.fa_assembly.RAST.CDS.587 and bin4_IDBA_re-assembly_contigs.fa_assembly.RAST.CDS.1142_mRNA and bin4_IDBA_re-assembly_contigs.fa_assembly.RAST.CDS.66 and bin4_IDBA_re-assembly_contigs.fa_assembly.RAST.CDS.582_mRNA and bin4_IDBA_re-assembly_contigs.fa_assembly.RAST.CDS.778 and bin4_IDBA_re-assembly_contigs.fa_assembly.RAST.CDS.1380 and bin4_IDBA_re-assembly_contigs.fa_assembly.RAST.CDS.574_mRNA and bin4_IDBA_re-assembly_contigs.fa_assembly.RAST.CDS.590 and bin4_IDBA_re-assembly_contigs.fa_assembly.RAST.CDS.432_mRNA and bin4_IDBA_re-assembly_contigs.fa_assembly.RAST.CDS.623 and bin4_IDBA_re-assembly_contigs.fa_assembly.RAST.CDS.1602 and bin4_IDBA_re-assembly_contigs.fa_assembly.RAST.CDS.161_mRNA and bin4_IDBA_re-assembly_contigs.fa_assembly.RAST.CDS.875 and bin4_IDBA_re-assembly_contigs.fa_assembly.RAST.CDS.292_mRNA and bin4_IDBA_re-assembly_contigs.fa_assembly.RAST.CDS.1749 and bin4_IDBA_re-assembly_contigs.fa_assembly.RAST.CDS.583_mRNA and bin4_IDBA_re-assembly_contigs.fa_assembly.RAST.CDS.588_mRNA and bin4_IDBA_re-assembly_contigs.fa_assembly.RAST.CDS.584 and bin4_IDBA_re-assembly_contigs.fa_assembly.RAST.CDS.1548 and bin4_IDBA_re-assembly_contigs.fa_assembly.RAST.CDS.65 and bin4_IDBA_re-assembly_contigs.fa_assembly.RAST.CDS.275 and bin4_IDBA_re-assembly_contigs.fa_assembly.RAST.CDS.1381 and bin4_IDBA_re-assembly_contigs.fa_assembly.RAST.CDS.601_mRNA and bin4_IDBA_re-assembly_contigs.fa_assembly.RAST.CDS.1750 and bin4_IDBA_re-assembly_contigs.fa_assembly.RAST.CDS.591_mRNA and bin4_IDBA_re-assembly_contigs.fa_assembly.RAST.CDS.592_mRNA and bin4_IDBA_re-assembly_contigs.fa_assembly.RAST.CDS.586 and bin4_IDBA_re-assembly_contigs.fa_assembly.RAST.CDS.1019 and bin4_IDBA_re-assembly_contigs.fa_assembly.RAST.CDS.571 and bin4_IDBA_re-assembly_contigs.fa_assembly.RAST.CDS.586_mRNA and bin4_IDBA_re-assembly_contigs.fa_assembly.RAST.CDS.66_mRNA and bin4_IDBA_re-assembly_contigs.fa_assembly.RAST.CDS.270_mRNA and bin4_IDBA_re-assembly_contigs.fa_assembly.RAST.CDS.1822 and bin4_IDBA_re-assembly_contigs.fa_assembly.RAST.CDS.568_mRNA and bin4_IDBA_re-assembly_contigs.fa_assembly.RAST.CDS.603_mRNA and bin4_IDBA_re-assembly_contigs.fa_assembly.RAST.CDS.588 and bin4_IDBA_re-assembly_contigs.fa_assembly.RAST.CDS.579_mRNA and bin4_IDBA_re-assembly_contigs.fa_assembly.RAST.CDS.575_mRNA and bin4_IDBA_re-assembly_contigs.fa_assembly.RAST.CDS.595 and bin4_IDBA_re-assembly_contigs.fa_assembly.RAST.CDS.841 and bin4_IDBA_re-assembly_contigs.fa_assembly.RAST.CDS.1379 and bin4_IDBA_re-assembly_contigs.fa_assembly.RAST.CDS.1548_mRNA and bin4_IDBA_re-assembly_contigs.fa_assembly.RAST.CDS.604 and bin4_IDBA_re-assembly_contigs.fa_assembly.RAST.CDS.623_mRNA and bin4_IDBA_re-assembly_contigs.fa_assembly.RAST.CDS.690 and bin4_IDBA_re-assembly_contigs.fa_assembly.RAST.CDS.1888 and bin4_IDBA_re-assembly_contigs.fa_assembly.RAST.CDS.592 and bin4_IDBA_re-assembly_contigs.fa_assembly.RAST.CDS.875_mRNA and bin4_IDBA_re-assembly_contigs.fa_assembly.RAST.CDS.594_mRNA and bin4_IDBA_re-assembly_contigs.fa_assembly.RAST.CDS.579 and bin4_IDBA_re-assembly_contigs.fa_assembly.RAST.CDS.271 and bin4_IDBA_re-assembly_contigs.fa_assembly.RAST.CDS.593 and bin4_IDBA_re-assembly_contigs.fa_assembly.RAST.CDS.292 and bin4_IDBA_re-assembly_contigs.fa_assembly.RAST.CDS.589 and bin4_IDBA_re-assembly_contigs.fa_assembly.RAST.CDS.583 and bin4_IDBA_re-assembly_contigs.fa_assembly.RAST.CDS.1179 and bin4_IDBA_re-assembly_contigs.fa_assembly.RAST.CDS.1142 and bin4_IDBA_re-assembly_contigs.fa_assembly.RAST.CDS.596 and bin4_IDBA_re-assembly_contigs.fa_assembly.RAST.CDS.271_mRNA and bin4_IDBA_re-assembly_contigs.fa_assembly.RAST.CDS.15 and bin4_IDBA_re-assembly_contigs.fa_assembly.RAST.CDS.1019_mRNA and bin4_IDBA_re-assembly_contigs.fa_assembly.RAST.CDS.1822_mRNA and bin4_IDBA_re-assembly_contigs.fa_assembly.RAST.CDS.1182 and bin4_IDBA_re-assembly_contigs.fa_assembly.RAST.CDS.589_mRNA and bin4_IDBA_re-assembly_contigs.fa_assembly.RAST.CDS.598 and bin4_IDBA_re-assembly_contigs.fa_assembly.RAST.CDS.596_mRNA and bin4_IDBA_re-assembly_contigs.fa_assembly.RAST.CDS.267 and bin4_IDBA_re-assembly_contigs.fa_assembly.RAST.CDS.598_mRNA and bin4_IDBA_re-assembly_contigs.fa_assembly.RAST.CDS.1182_mRNA and bin4_IDBA_re-assembly_contigs.fa_assembly.RAST.CDS.581 and bin4_IDBA_re-assembly_contigs.fa_assembly.RAST.CDS.2114 and bin4_IDBA_re-assembly_contigs.fa_assembly.RAST.CDS.594 and bin4_IDBA_re-assembly_contigs.fa_assembly.RAST.CDS.591 and bin4_IDBA_re-assembly_contigs.fa_assembly.RAST.CDS.689_mRNA and bin4_IDBA_re-assembly_contigs.fa_assembly.RAST.CDS.569 and bin4_IDBA_re-assembly_contigs.fa_assembly.RAST.CDS.568 and bin4_IDBA_re-assembly_contigs.fa_assembly.RAST.CDS.1380_mRNA and bin4_IDBA_re-assembly_contigs.fa_assembly.RAST.CDS.1216 and bin4_IDBA_re-assembly_contigs.fa_assembly.RAST.CDS.603 and bin4_IDBA_re-assembly_contigs.fa_assembly.RAST.CDS.575 and bin4_IDBA_re-assembly_contigs.fa_assembly.RAST.CDS.275_mRNA and bin4_IDBA_re-assembly_contigs.fa_assembly.RAST.CDS.593_mRNA and bin4_IDBA_re-assembly_contigs.fa_assembly.RAST.CDS.601 | -
GramNegativeBiomass | 0.0121667 DNA + 0.544167 Protein + 0.191167 mRNA + 0.00160004 CoA + 0.00160004 ACP + 0.00160004 NAD + 0.00160004 NADP + 0.00160004 K+ + 0.00160004 Mg + 0.00160004 fe3 + 0.00160004 Ca2+ + 0.00160004 Cl- + 0.00160004 Co2+ + 0.00160004 Cu2+ + 0.00160004 FAD + 0.00160004 Fe2+ + 0.00160004 Mn2+ + 0.00160004 Sulfate + 0.00160004 Zn2+ + 0.00160004 Pyridoxal phosphate + 0.00160004 Riboflavin + 0.00160004 S-Adenosyl-L-methionine + 0.00160004 10-Formyltetrahydrofolate + 0.00160004 Tetrahydrofolate + 0.00160004 5-Methyltetrahydrofolate + 0.00160004 GSH + 0.00160004 Heme + 0.00160004 Siroheme + 0.00160004 Spermidine + 0.00160004 Putrescine + 0.00160004 TPP + 0.00160004 Ubiquinone-8 + 0.00160004 2-Demethylmenaquinone 8 + 0.00160004 Menaquinone 8 + 0.00160004 Calomide + 0.0248035 Stearoylcardiolipin (B. subtilis) + 0.0248035 Phosphatidylglycerol dioctadecanoyl + 0.0248035 phosphatidylethanolamine dioctadecanoyl + 0.0320793 Lauroyl-KDO2-lipid IV(A) + 0.0320793 Bactoprenyl diphosphate + 0.0320793 Peptidoglycan polymer (n subunits) + 40 ATP + 40 H2O -> 0.00160004 apo-ACP + 39.9984 Phosphate + 0.00160004 Dimethylbenzimidazole + 0.00160004 Cobinamide + 0.0320793 Peptidoglycan polymer (n-1 subunits) + 40 ADP + 40 H+ + Biomass | cytosol | - | - | -
Teichoic acid (glucose substituted) export | Prenol-45n teichoic acid-glucose substituted + Peptidoglycan polymer (n-1 subunits) <-> H+ + Undecaprenylphosphate + glycerol teichoic acid (n=45), linked, glucose substituted | cytosol | 3.6.3.40 | bin4_IDBA_re-assembly_contigs.fa_assembly.RAST.CDS.1520 and bin4_IDBA_re-assembly_contigs.fa_assembly.RAST.CDS.1520_mRNA | -
Teichoic acid (unsubstituted) export | Prenol-45n teichoic acid + Peptidoglycan polymer (n-1 subunits) <-> H+ + Undecaprenylphosphate + glycerol teichoic acid (n=45), linked, unsubstituted | cytosol | 3.6.3.40 | bin4_IDBA_re-assembly_contigs.fa_assembly.RAST.CDS.1520 and bin4_IDBA_re-assembly_contigs.fa_assembly.RAST.CDS.1520_mRNA | -
Teichoic acid (D-alanine substituted) export | Prenol-45n teichoic acid-alanine substituted + Peptidoglycan polymer (n-1 subunits) <-> H+ + Undecaprenylphosphate + glycerol teichoic acid (n=45), linked, D-ala substituted | cytosol | 3.6.3.40 | bin4_IDBA_re-assembly_contigs.fa_assembly.RAST.CDS.1520 and bin4_IDBA_re-assembly_contigs.fa_assembly.RAST.CDS.1520_mRNA | -
Peptidoglycan subunit synthesis | Undecaprenyl-diphospho-N-acetylmuramoyl--N-acetylglucosamine-L-ala-D-glu-meso-2-6-diaminopimeloyl-D-ala-D-ala + Peptidoglycan polymer (n-1 subunits) <-> Bactoprenyl diphosphate + Peptidoglycan polymer (n subunits) | cytosol | - | bin4_IDBA_re-assembly_contigs.fa_assembly.RAST.CDS.1695 | -
Gly-Leu aminopeptidase | H2O + Gly-Leu <-> Glycine + L-Leucine | cytosol | 3.4.11.2 | (bin4_IDBA_re-assembly_contigs.fa_assembly.RAST.CDS.576_mRNA and bin4_IDBA_re-assembly_contigs.fa_assembly.RAST.CDS.576) or (bin4_IDBA_re-assembly_contigs.fa_assembly.RAST.CDS.1034_mRNA and bin4_IDBA_re-assembly_contigs.fa_assembly.RAST.CDS.1034) | -
aminopeptidase | H2O + Gly-Met <-> Glycine + L-Methionine | cytosol | 3.4.13.18 | (bin4_IDBA_re-assembly_contigs.fa_assembly.RAST.CDS.576_mRNA and bin4_IDBA_re-assembly_contigs.fa_assembly.RAST.CDS.576) or (bin4_IDBA_re-assembly_contigs.fa_assembly.RAST.CDS.1034_mRNA and bin4_IDBA_re-assembly_contigs.fa_assembly.RAST.CDS.1034) | -
methionyl aminopeptidase | H2O + gly-asn-L <-> Glycine + L-Asparagine | cytosol | - | (bin4_IDBA_re-assembly_contigs.fa_assembly.RAST.CDS.576_mRNA and bin4_IDBA_re-assembly_contigs.fa_assembly.RAST.CDS.576) or (bin4_IDBA_re-assembly_contigs.fa_assembly.RAST.CDS.1034_mRNA and bin4_IDBA_re-assembly_contigs.fa_assembly.RAST.CDS.1034) | -
methionyl aminopeptidase | H2O + H+ + met-L-ala-L <-> L-Alanine + L-Methionine | cytosol | - | (bin4_IDBA_re-assembly_contigs.fa_assembly.RAST.CDS.576_mRNA and bin4_IDBA_re-assembly_contigs.fa_assembly.RAST.CDS.576) or (bin4_IDBA_re-assembly_contigs.fa_assembly.RAST.CDS.1034_mRNA and bin4_IDBA_re-assembly_contigs.fa_assembly.RAST.CDS.1034) | -
methionyl aminopeptidase | H2O + ala-L-Thr-L <-> L-Alanine + L-Threonine | cytosol | - | (bin4_IDBA_re-assembly_contigs.fa_assembly.RAST.CDS.576_mRNA and bin4_IDBA_re-assembly_contigs.fa_assembly.RAST.CDS.576) or (bin4_IDBA_re-assembly_contigs.fa_assembly.RAST.CDS.1034_mRNA and bin4_IDBA_re-assembly_contigs.fa_assembly.RAST.CDS.1034) | -
aminopeptidase | H2O + Ala-Gln <-> L-Alanine + L-Glutamine | cytosol | 3.4.13.18 | bin4_IDBA_re-assembly_contigs.fa_assembly.RAST.CDS.1034_mRNA and bin4_IDBA_re-assembly_contigs.fa_assembly.RAST.CDS.1034 | -
methionyl aminopeptidase | H2O + ala-L-glu-L <-> L-Glutamate + L-Alanine | cytosol | - | (bin4_IDBA_re-assembly_contigs.fa_assembly.RAST.CDS.576_mRNA and bin4_IDBA_re-assembly_contigs.fa_assembly.RAST.CDS.576) or (bin4_IDBA_re-assembly_contigs.fa_assembly.RAST.CDS.1034_mRNA and bin4_IDBA_re-assembly_contigs.fa_assembly.RAST.CDS.1034) | -
10-Formyltetrahydrofolate:L-glutamate ligase (ADP-forming) | ATP + L-Glutamate + 10-Formyltetrahydrofolate -> ADP + Phosphate + H+ + 10-Formyl-THF-L-glutamate | cytosol | 6.3.2.17, 6.3.2.12 | bin4_IDBA_re-assembly_contigs.fa_assembly.RAST.CDS.1705 | -
aminopeptidase | H2O + ala-L-asp-L <-> L-Alanine + L-Aspartate | cytosol | 3.4.13.18 | (bin4_IDBA_re-assembly_contigs.fa_assembly.RAST.CDS.576_mRNA and bin4_IDBA_re-assembly_contigs.fa_assembly.RAST.CDS.576) or (bin4_IDBA_re-assembly_contigs.fa_assembly.RAST.CDS.1034_mRNA and bin4_IDBA_re-assembly_contigs.fa_assembly.RAST.CDS.1034) | -
aminopeptidase | H2O + Ala-His <-> L-Alanine + L-Histidine | cytosol | 3.4.13.18 | (bin4_IDBA_re-assembly_contigs.fa_assembly.RAST.CDS.576_mRNA and bin4_IDBA_re-assembly_contigs.fa_assembly.RAST.CDS.576) or (bin4_IDBA_re-assembly_contigs.fa_assembly.RAST.CDS.1034_mRNA and bin4_IDBA_re-assembly_contigs.fa_assembly.RAST.CDS.1034) | -
D-Methionine:pyruvate aminotransferase | L-Alanine + 4-methylthio 2-oxobutyrate -> Pyruvate + D-Methionine | cytosol | 2.6.1.41 | - | -
UTP:pyruvate 2-O-phosphotransferase | Pyruvate + UTP -> UDP + Phosphoenolpyruvate + H+ | cytosol | 2.7.1.40 | bin4_IDBA_re-assembly_contigs.fa_assembly.RAST.CDS.1626_mRNA and bin4_IDBA_re-assembly_contigs.fa_assembly.RAST.CDS.1626 | -
CTP:pyruvate 2-O-phosphotransferase | Pyruvate + CTP -> Phosphoenolpyruvate + H+ + CDP | cytosol | 2.7.1.40 | bin4_IDBA_re-assembly_contigs.fa_assembly.RAST.CDS.1626_mRNA and bin4_IDBA_re-assembly_contigs.fa_assembly.RAST.CDS.1626 | -
Aminotransferase | L-Methionine + 3MOP -> 4-methylthio 2-oxobutyrate + L-Isoleucine | cytosol | - | - | -
Valine:(S)-3-methyl-2-oxopentanoate aminotransferase | 3-Methyl-2-oxobutanoate + L-Isoleucine -> L-Valine + 3MOP | cytosol | 2.6.1.32 | - | -
13-methyl-3-oxo-tetra-decanoyl-ACP:NADP+ oxidoreductase | NADPH + H+ + 13-methyl-3-oxo-tetra-decanoyl-ACP <-> NADP + 13-methyl-3-hydroxy-tetra-decanoyl-ACP | cytosol | 1.1.1.0 | bin4_IDBA_re-assembly_contigs.fa_assembly.RAST.CDS.810_mRNA and bin4_IDBA_re-assembly_contigs.fa_assembly.RAST.CDS.810 | -
8-methyl-3-oxo-nonanoyl-ACP:NADP+ oxidoreductase | NADPH + H+ + 8-methyl-3-oxo-nonanoyl-ACP <-> NADP + 8-methyl-3-hydroxy-nonanoyl-ACP | cytosol | 1.1.1.0 | bin4_IDBA_re-assembly_contigs.fa_assembly.RAST.CDS.810_mRNA and bin4_IDBA_re-assembly_contigs.fa_assembly.RAST.CDS.810 | -
NAD kinase (dTTP) | NAD + TTP -> NADP + H+ + dTDP | cytosol | 2.7.1.23 | bin4_IDBA_re-assembly_contigs.fa_assembly.RAST.CDS.993_mRNA and bin4_IDBA_re-assembly_contigs.fa_assembly.RAST.CDS.993 | -
methionyl aminopeptidase | H2O + gly-pro-L -> Glycine + L-Proline | cytosol | - | (bin4_IDBA_re-assembly_contigs.fa_assembly.RAST.CDS.576_mRNA and bin4_IDBA_re-assembly_contigs.fa_assembly.RAST.CDS.576) or (bin4_IDBA_re-assembly_contigs.fa_assembly.RAST.CDS.1034_mRNA and bin4_IDBA_re-assembly_contigs.fa_assembly.RAST.CDS.1034) | -
3-Hydroxyoctodecanoyl-ACP:NADP+ oxidoreductase | NADPH + H+ + 3-Oxooctodecanoyl-ACP <-> NADP + 3-Hydroxyoctodecanoyl-ACP | cytosol | 1.1.1.0 | bin4_IDBA_re-assembly_contigs.fa_assembly.RAST.CDS.810_mRNA and bin4_IDBA_re-assembly_contigs.fa_assembly.RAST.CDS.810 | -
isopentadecanoyl-Diacylglycerol kinase | ATP + 1,2-Diisopentadecanoyl-sn-glycerol <-> ADP + 1,2-diisopentadecanoyl-sn-glycerol 3-phosphate | cytosol | 2.7.1.107 | bin4_IDBA_re-assembly_contigs.fa_assembly.RAST.CDS.123_mRNA and bin4_IDBA_re-assembly_contigs.fa_assembly.RAST.CDS.123 | -
isopentadecanoyl-phosphatidate cytidylyltransferase | CTP + 1,2-diisopentadecanoyl-sn-glycerol 3-phosphate -> PPi + H+ + CDP-1,2-diisopentadecanoylglycerol | cytosol | 2.7.7.41 | bin4_IDBA_re-assembly_contigs.fa_assembly.RAST.CDS.1751_mRNA and bin4_IDBA_re-assembly_contigs.fa_assembly.RAST.CDS.1751 | -
stearoyl-1-acylglycerol-3-phosphate O-acyltransferase | H+ + strcoa + 1-octadecanoyl-sn-glycerol 3-phosphate -> CoA + 1,2-dioctadecanoyl-sn-glycerol 3-phosphate | cytosol | 2.3.1.51 | bin4_IDBA_re-assembly_contigs.fa_assembly.RAST.CDS.852 | -
4-methyl-3-oxo-pentanoyl-ACP:NADP+ oxidoreductase | NADPH + H+ + 4-methyl-3-oxo-pentanoyl-ACP <-> NADP + 4-methyl-3-hydroxy-pentanoyl-ACP | cytosol | 1.1.1.0 | bin4_IDBA_re-assembly_contigs.fa_assembly.RAST.CDS.810_mRNA and bin4_IDBA_re-assembly_contigs.fa_assembly.RAST.CDS.810 | -